A KEGG organism pathway
Organism: Streptomyces peucetius subsp. caesius (Prokaryotes > Bacteria > Actinomycetota > Streptomyces)
Projected from a reference pathway through KEGG orthologs, so not all of it need apply to this organism.

Reaction sequence 1
1) Oxaloacetate + Acetyl-CoA => Citrate. Citrate + CoA <=> Acetyl-CoA + H2O + Oxaloacetate (R00351, EC 2.3.3.1). Catalysed by citrate synthase: CGZ69_12395, CGZ69_15690.
2) Citrate => Isocitrate. Citrate <=> cis-Aconitate + H2O (R01325, EC 4.2.1.3). Catalysed by aconitate hydratase A / 2-methylisocitrate dehydratase: acnA (CGZ69_01210), acnA (CGZ69_28665). Then: Isocitrate <=> cis-Aconitate + H2O (R01900, EC 4.2.1.3). Catalysed by aconitate hydratase A / 2-methylisocitrate dehydratase: acnA. Alternatively: Citrate <=> Isocitrate (R01324, EC 4.2.1.3). Catalysed by aconitate hydratase A / 2-methylisocitrate dehydratase: acnA.
3) Isocitrate => 2-Oxoglutarate. Isocitrate + NADP+ <=> Oxalosuccinate + NADPH + H+ (R01899, EC 1.1.1.42). Catalysed by isocitrate dehydrogenase: CGZ69_03565, CGZ69_21635. Then: Oxalosuccinate <=> 2-Oxoglutarate + CO2 (R00268, EC 1.1.1.42). Catalysed by isocitrate dehydrogenase: CGZ69_03565, CGZ69_21635. Alternatively: Isocitrate + NADP+ <=> 2-Oxoglutarate + CO2 + NADPH + H+ (R00267, EC 1.1.1.42). Catalysed by isocitrate dehydrogenase: CGZ69_03565, CGZ69_21635.

Reaction sequence 2
1) L-Glutamate => N-Acetyl-L-glutamate. Acetyl-CoA + L-Glutamate <=> CoA + N-Acetyl-L-glutamate (R00259, EC 2.3.1.1). Catalysed by amino-acid N-acetyltransferase: CGZ69_19970; glutamate N-acetyltransferase / amino-acid N-acetyltransferase: CGZ69_06390; N-acetylglutamate synthase: CGZ69_23170.
2) N-Acetyl-L-glutamate => N-Acetyl-L-glutamate 5-phosphate. ATP + N-Acetyl-L-glutamate <=> ADP + N-Acetyl-L-glutamate 5-phosphate (R02649, EC 2.7.2.8). Catalysed by acetylglutamate kinase: argB (CGZ69_03735), argB (CGZ69_06385).
3) N-Acetyl-L-glutamate 5-phosphate => N-Acetyl-L-glutamate 5-semialdehyde. N-Acetyl-L-glutamate 5-semialdehyde + Orthophosphate + NADP+ <=> N-Acetyl-L-glutamate 5-phosphate + NADPH + H+ (R03443, EC 1.2.1.38). Catalysed by N-acetyl-gamma-glutamyl-phosphate reductase: CGZ69_03725, CGZ69_06395.
4) N-Acetyl-L-glutamate 5-semialdehyde => N-Acetylornithine. N-Acetylornithine + 2-Oxoglutarate <=> N-Acetyl-L-glutamate 5-semialdehyde + L-Glutamate (R02283, EC 2.6.1.11). Catalysed by acetylornithine/N-succinyldiaminopimelate aminotransferase: CGZ69_06380.
5) N-Acetylornithine => L-Ornithine. N-Acetylornithine + L-Glutamate <=> L-Ornithine + N-Acetyl-L-glutamate (R02282, EC 2.3.1.35). Catalysed by glutamate N-acetyltransferase / amino-acid N-acetyltransferase: CGZ69_06390.

Reaction sequence 3
1) 3-Methyl-2-oxobutanoic acid + Acetyl-CoA => alpha-Isopropylmalate. alpha-Isopropylmalate + CoA <=> Acetyl-CoA + 3-Methyl-2-oxobutanoic acid + H2O (R01213, EC 2.3.3.13). Catalysed by 2-isopropylmalate synthase: leuA (CGZ69_11430), CGZ69_25675.
2) alpha-Isopropylmalate => (2R,3S)-3-Isopropylmalate. alpha-Isopropylmalate <=> 2-Isopropylmaleate + H2O (R03968, EC 4.2.1.33). Catalysed by 3-isopropylmalate/(R)-2-methylmalate dehydratase large subunit: leuC (CGZ69_25845); 3-isopropylmalate/(R)-2-methylmalate dehydratase small subunit: leuD (CGZ69_25850). Then: (2R,3S)-3-Isopropylmalate <=> 2-Isopropylmaleate + H2O (R04001, EC 4.2.1.33). Catalysed by 3-isopropylmalate/(R)-2-methylmalate dehydratase large subunit: leuC; 3-isopropylmalate/(R)-2-methylmalate dehydratase small subunit: leuD.
3) (2R,3S)-3-Isopropylmalate => 4-Methyl-2-oxopentanoate. (2R,3S)-3-Isopropylmalate + NAD+ <=> (2S)-2-Isopropyl-3-oxosuccinate + NADH + H+ (R04426, EC 1.1.1.85). Catalysed by 3-isopropylmalate dehydrogenase: CGZ69_25640. Then: 4-Methyl-2-oxopentanoate + CO2 <=> (2S)-2-Isopropyl-3-oxosuccinate (R01652). Non-enzymatic.

Reaction sequence 4
1) L-Aspartate => 4-Phospho-L-aspartate. ATP + L-Aspartate <=> ADP + 4-Phospho-L-aspartate (R00480, EC 2.7.2.4). Catalysed by aspartate kinase: CGZ69_19330.
2) 4-Phospho-L-aspartate => L-Aspartate 4-semialdehyde. L-Aspartate 4-semialdehyde + Orthophosphate + NADP+ <=> 4-Phospho-L-aspartate + NADPH + H+ (R02291, EC 1.2.1.11). Catalysed by aspartate-semialdehyde dehydrogenase: CGZ69_12075, CGZ69_19335.
3) L-Aspartate 4-semialdehyde => L-2,4-Diaminobutanoate. L-Glutamate + L-Aspartate 4-semialdehyde <=> 2-Oxoglutarate + L-2,4-Diaminobutanoate (R06977, EC 2.6.1.76). Catalysed by diaminobutyrate-2-oxoglutarate transaminase: ectB (CGZ69_07995), CGZ69_27215.
4) L-2,4-Diaminobutanoate => N(gamma)-Acetyldiaminobutyrate. L-2,4-Diaminobutanoate + Acetyl-CoA <=> N(gamma)-Acetyldiaminobutyrate + CoA (R06978, EC 2.3.1.178). Catalysed by L-2,4-diaminobutyric acid acetyltransferase: ectA (CGZ69_07990).
5) N(gamma)-Acetyldiaminobutyrate => Ectoine. N(gamma)-Acetyldiaminobutyrate <=> H2O + Ectoine (R06979, EC 4.2.1.108). Catalysed by L-ectoine synthase: ectC (CGZ69_08000).

Reaction sequence 5 (genes listed for only part of it)
1) Pyruvate => (S)-2-Acetolactate. (S)-2-Acetolactate + CO2 <=> 2 Pyruvate (R00226, EC 2.2.1.6). Catalysed by acetolactate synthase I/II/III large subunit: CGZ69_12525; acetolactate synthase I/III small subunit: CGZ69_25580.
2) (S)-2-Acetolactate <=> 3-Hydroxy-3-methyl-2-oxobutanoic acid (R05071, EC 1.1.1.86). Catalysed by ketol-acid reductoisomerase: CGZ69_25585.
3) 3-Hydroxy-3-methyl-2-oxobutanoic acid => (R)-2,3-Dihydroxy-3-methylbutanoate. (R)-2,3-Dihydroxy-3-methylbutanoate + NADP+ <=> 3-Hydroxy-3-methyl-2-oxobutanoic acid + NADPH + H+ (R04440, EC 1.1.1.86). Catalysed by ketol-acid reductoisomerase: CGZ69_25585.
  Alternative to steps 2-3: (S)-2-Acetolactate => (R)-2,3-Dihydroxy-3-methylbutanoate. (R)-2,3-Dihydroxy-3-methylbutanoate + NADP+ <=> (S)-2-Acetolactate + NADPH + H+ (R04439, EC 1.1.1.86). Catalysed by ketol-acid reductoisomerase: CGZ69_25585.
4) (R)-2,3-Dihydroxy-3-methylbutanoate => 3-Methyl-2-oxobutanoic acid. Reaction R04441. No gene is listed for this step.
5) 3-Methyl-2-oxobutanoic acid <=> L-Valine. L-Valine + 2-Oxoglutarate <=> 3-Methyl-2-oxobutanoic acid + L-Glutamate (R01214, EC 2.6.1.42). Catalysed by branched-chain amino acid aminotransferase: CGZ69_06195, CGZ69_14305, CGZ69_25245, CGZ69_25645.
6) New starting compound: 2-Oxobutanoate => (S)-2-Aceto-2-hydroxybutanoate. Pyruvate + 2-Oxobutanoate <=> (S)-2-Aceto-2-hydroxybutanoate + CO2 (R08648, EC 2.2.1.6). Catalysed by acetolactate synthase I/II/III large subunit: CGZ69_12525; acetolactate synthase I/III small subunit: CGZ69_25580.
7) (S)-2-Aceto-2-hydroxybutanoate <=> (R)-3-Hydroxy-3-methyl-2-oxopentanoate (R05069, EC 1.1.1.86). Catalysed by ketol-acid reductoisomerase: CGZ69_25585.
8) (R)-3-Hydroxy-3-methyl-2-oxopentanoate => (R)-2,3-Dihydroxy-3-methylpentanoate. (R)-2,3-Dihydroxy-3-methylpentanoate + NADP+ <=> (R)-3-Hydroxy-3-methyl-2-oxopentanoate + NADPH + H+ (R05068, EC 1.1.1.86). Catalysed by ketol-acid reductoisomerase: CGZ69_25585.
9) (R)-2,3-Dihydroxy-3-methylpentanoate => (S)-3-Methyl-2-oxopentanoic acid. Reaction R05070. No gene is listed for this step.
10) (S)-3-Methyl-2-oxopentanoic acid <=> L-Isoleucine. L-Isoleucine + 2-Oxoglutarate <=> (S)-3-Methyl-2-oxopentanoic acid + L-Glutamate (R02199, EC 2.6.1.42). Catalysed by branched-chain amino acid aminotransferase: CGZ69_06195, CGZ69_14305, CGZ69_25245, CGZ69_25645.

Reaction sequence 6 (genes listed for only part of it)
1) Pyruvate => (R)-2-Methylmalate. Reaction R07399. No gene is listed for this step.
2) (R)-2-Methylmalate => 2-Methylmaleate. (R)-2-Methylmalate <=> 2-Methylmaleate + H2O (R03896, EC 4.2.1.35). Catalysed by 3-isopropylmalate/(R)-2-methylmalate dehydratase large subunit: leuC; 3-isopropylmalate/(R)-2-methylmalate dehydratase small subunit: leuD.
3) 2-Methylmaleate => D-erythro-3-Methylmalate. 2-Methylmaleate + H2O <=> D-erythro-3-Methylmalate (R03898, EC 4.2.1.35). Catalysed by 3-isopropylmalate/(R)-2-methylmalate dehydratase large subunit: leuC; 3-isopropylmalate/(R)-2-methylmalate dehydratase small subunit: leuD.
4) D-erythro-3-Methylmalate => 2-Oxobutanoate. 2-Oxobutanoate + CO2 + NADH + H+ <=> D-erythro-3-Methylmalate + NAD+ (R00994, EC 1.1.1.85). Catalysed by 3-isopropylmalate dehydrogenase: CGZ69_25640.

Further reactions
  2-Oxoglutarate <=> L-Glutamate. L-Alanine + 2-Oxoglutarate <=> Pyruvate + L-Glutamate (R00258, EC 2.6.1.2). Catalysed by alanine-synthesizing transaminase: CGZ69_08465, CGZ69_22475.
  Links 2-Oxoglutarate + L-Phenylalanine and L-Glutamate + Phenylpyruvate. L-Phenylalanine + 2-Oxoglutarate <=> Phenylpyruvate + L-Glutamate (R00694, EC 2.6.1.1). Catalysed by aspartate aminotransferase: CGZ69_20970.
  Links 2-Oxoglutarate + L-Tyrosine and L-Glutamate + 3-(4-Hydroxyphenyl)pyruvate. L-Tyrosine + 2-Oxoglutarate <=> 3-(4-Hydroxyphenyl)pyruvate + L-Glutamate (R00734, EC 2.6.1.1). Catalysed by aspartate aminotransferase: CGZ69_20970.
  2-Oxoglutarate => Succinyl-CoA. 2 Reduced ferredoxin + Succinyl-CoA + CO2 + 2 H+ <=> 2 Oxidized ferredoxin + 2-Oxoglutarate + CoA (R01197, EC 1.2.7.11, 1.2.7.3). Catalysed by 2-oxoglutarate/2-oxoacid ferredoxin oxidoreductase subunit alpha: CGZ69_20755; 2-oxoglutarate/2-oxoacid ferredoxin oxidoreductase subunit beta: CGZ69_20750.
  2-Oxoglutarate => Succinyl-CoA. 2-Oxoglutarate + CoA + NAD+ <=> Succinyl-CoA + CO2 + NADH + H+ (R08549, EC 1.2.1.105). Catalysed by dihydrolipoyl dehydrogenase: lpdA (CGZ69_09445), lpdA (CGZ69_32300); multifunctional 2-oxoglutarate metabolism enzyme: CGZ69_23875.
  2-Oxoadipate => Glutaryl-CoA. 2-Oxoadipate + CoA + NAD+ <=> Glutaryl-CoA + CO2 + NADH + H+ (R01933, EC 1.2.1.-). Catalysed by dihydrolipoyl dehydrogenase: lpdA.
  Pyruvate => Acetyl-CoA. Pyruvate + CoA + NAD+ <=> Acetyl-CoA + CO2 + NADH + H+ (R00209, EC 1.2.1.104). Catalysed by pyruvate dehydrogenase E1 component: aceE (CGZ69_09460), aceE (CGZ69_10875); dihydrolipoyl dehydrogenase: lpdA; pyruvate dehydrogenase E2 component (dihydrolipoyllysine-residue acetyltransferase): sucB (CGZ69_09450).
  Pyruvate => Acetyl-CoA. 2 Reduced ferredoxin + Acetyl-CoA + CO2 + 2 H+ <=> 2 Oxidized ferredoxin + Pyruvate + CoA (R01196, EC 1.2.7.11). Catalysed by 2-oxoglutarate/2-oxoacid ferredoxin oxidoreductase subunit alpha: CGZ69_20755; 2-oxoglutarate/2-oxoacid ferredoxin oxidoreductase subunit beta: CGZ69_20750.
  3-Methyl-2-oxobutanoic acid => 2-Methylpropanoyl-CoA. 3-Methyl-2-oxobutanoic acid + CoA + NAD+ <=> 2-Methylpropanoyl-CoA + CO2 + NADH + H+ (R01210, EC 1.2.1.25). Catalysed by 2-oxoisovalerate dehydrogenase E1 component subunit alpha: pdhA (CGZ69_18215), pdhA (CGZ69_18295); 2-oxoisovalerate dehydrogenase E1 component subunit beta: CGZ69_18220, CGZ69_18300; dihydrolipoyl dehydrogenase: lpdA; 2-oxoisovalerate dehydrogenase E2 component (dihydrolipoyl transacylase): CGZ69_18225, CGZ69_18305.
  2-Oxobutanoate <=> (S)-2-Aminobutanoate. (S)-2-Aminobutanoate + 2-Oxoglutarate <=> 2-Oxobutanoate + L-Glutamate (R10991, EC 2.6.1.42). Catalysed by branched-chain amino acid aminotransferase: CGZ69_06195, CGZ69_14305, CGZ69_25245, CGZ69_25645.
  (S)-3-Methyl-2-oxopentanoic acid => (S)-2-Methylbutanoyl-CoA. (S)-3-Methyl-2-oxopentanoic acid + CoA + NAD+ <=> (S)-2-Methylbutanoyl-CoA + CO2 + NADH + H+ (R03171, EC 1.2.1.25). Catalysed by 2-oxoisovalerate dehydrogenase E1 component subunit alpha: pdhA; 2-oxoisovalerate dehydrogenase E1 component subunit beta: CGZ69_18220, CGZ69_18300; dihydrolipoyl dehydrogenase: lpdA; 2-oxoisovalerate dehydrogenase E2 component (dihydrolipoyl transacylase): CGZ69_18225, CGZ69_18305.
  Oxaloacetate <=> L-Aspartate. L-Aspartate + 2-Oxoglutarate <=> Oxaloacetate + L-Glutamate (R00355, EC 2.6.1.1). Catalysed by aspartate aminotransferase: CGZ69_20970.
  alpha-Isopropylmalate => (2R,3S)-3-Isopropylmalate. (2R,3S)-3-Isopropylmalate <=> alpha-Isopropylmalate (R10170, EC 4.2.1.33). Catalysed by 3-isopropylmalate/(R)-2-methylmalate dehydratase large subunit: leuC; 3-isopropylmalate/(R)-2-methylmalate dehydratase small subunit: leuD.
  (2R,3S)-3-Isopropylmalate => 4-Methyl-2-oxopentanoate. (2R,3S)-3-Isopropylmalate + NAD+ <=> 4-Methyl-2-oxopentanoate + CO2 + NADH + H+ (R10052, EC 1.1.1.85). Catalysed by 3-isopropylmalate dehydrogenase: CGZ69_25640.
  4-Methyl-2-oxopentanoate <=> L-Leucine. L-Leucine + 2-Oxoglutarate <=> 4-Methyl-2-oxopentanoate + L-Glutamate (R01090, EC 2.6.1.42). Catalysed by branched-chain amino acid aminotransferase: CGZ69_06195, CGZ69_14305, CGZ69_25245, CGZ69_25645.
  4-Methyl-2-oxopentanoate => 3-Methylbutanoyl-CoA. 4-Methyl-2-oxopentanoate + CoA + NAD+ <=> 3-Methylbutanoyl-CoA + CO2 + NADH + H+ (R01651, EC 1.2.1.25). Catalysed by 2-oxoisovalerate dehydrogenase E1 component subunit alpha: pdhA; 2-oxoisovalerate dehydrogenase E1 component subunit beta: CGZ69_18220, CGZ69_18300; dihydrolipoyl dehydrogenase: lpdA; 2-oxoisovalerate dehydrogenase E2 component (dihydrolipoyl transacylase): CGZ69_18225, CGZ69_18305.
  2-(2'-Methylthio)ethylmalic acid <=> 3-(2'-Methylthio)ethylmalic acid (R08620, EC 4.2.1.170). Catalysed by 3-isopropylmalate/(R)-2-methylmalate dehydratase large subunit: leuC.
  Links 2-Oxo-5-methylthiopentanoic acid and Homomethionine. 2-Oxo-5-methylthiopentanoic acid + L-Amino acid <=> Homomethionine + 2-Oxo acid (R08622, EC 2.6.1.-). Catalysed by branched-chain amino acid aminotransferase: CGZ69_06195, CGZ69_14305, CGZ69_25245, CGZ69_25645.
  2-(3'-Methylthio)propylmalic acid <=> 3-(3'-Methylthio)propylmalic acid (R08624, EC 4.2.1.170). Catalysed by 3-isopropylmalate/(R)-2-methylmalate dehydratase large subunit: leuC.
  Links 2-Oxo-6-methylthiohexanoic acid and Dihomomethionine. 2-Oxo-6-methylthiohexanoic acid + L-Amino acid <=> Dihomomethionine + 2-Oxo acid (R08626, EC 2.6.1.-). Catalysed by branched-chain amino acid aminotransferase: CGZ69_06195, CGZ69_14305, CGZ69_25245, CGZ69_25645.
  2-(4'-Methylthio)butylmalic acid <=> 3-(4'-Methylthio)butylmalic acid (R08628, EC 4.2.1.170). Catalysed by 3-isopropylmalate/(R)-2-methylmalate dehydratase large subunit: leuC.
  2-(5'-Methylthio)pentylmalic acid <=> 3-(5'-Methylthio)pentylmalic acid (R08634, EC 4.2.1.170). Catalysed by 3-isopropylmalate/(R)-2-methylmalate dehydratase large subunit: leuC.
  2-(6'-Methylthio)hexylmalic acid <=> 3-(6'-Methylthio)hexylmalic acid (R08641, EC 4.2.1.170). Catalysed by 3-isopropylmalate/(R)-2-methylmalate dehydratase large subunit: leuC.
  2-(7'-Methylthio)heptylmalic acid <=> 3-(7'-Methylthio)heptylmalic acid (R08645, EC 4.2.1.170). Catalysed by 3-isopropylmalate/(R)-2-methylmalate dehydratase large subunit: leuC.

The pathway described above: 2-Oxocarboxylic acid metabolism - Streptomyces peucetius subsp. caesius
KEGG pathway speu01210
Class: Pathway map

Modules complete in this genome
  Ornithine biosynthesis, glutamate => ornithine (M00028)
  Ectoine biosynthesis, aspartate => ectoine (M00033)
  Citrate cycle, first carbon oxidation, oxaloacetate => 2-oxoglutarate (M00010)
  Citrate cycle, second carbon oxidation, 2-oxoglutarate => oxaloacetate (M00011)
  Leucine biosynthesis, 2-oxoisovalerate => 2-oxoisocaproate (M00432)
  Pyruvate oxidation, pyruvate => acetyl-CoA (M00307)
